Organism: Homo sapiens
Category: Metabolite Pathway / Metabolic

Description
A triglyceride (TG, triacylglycerol, TAG, or triacylglyceride) is an ester derived from glycerol and three fatty acids. Triglycerides are the main constituents of body fat in humans and other animals, as well as vegetable fat. They are also present in the blood to enable the bidirectional transference of adipose fat and blood glucose from the liver, and are a major component of human skin oils. (Wikipedia) De novo biosynthesis of triglycerides is also known as the phosphatidic acid pathway, and it is mainly associated with the liver and adipose tissue. All membrane-localized enzymes are coloured dark green in the image. First, dihydroxyacetone phosphate (or glycerone phosphate) from glycolysis is used by the cytosolic enzyme glycerol-3-phosphate dehydrogenase [NAD(+)] to synthesize sn-glycerol 3-phosphate. Second, the mitochondrial outer membrane enzyme glycerol-3-phosphate acyltransferase esterifies an acyl-group to the sn-1 position of sn-glycerol 3-phosphate to form 1-acyl-sn-glycerol 3-phosphate (lysophosphatidic acid or LPA). The next three steps are localized to the endoplasmic reticulum membrane. The enzyme 1-acyl-sn-glycerol-3-phosphate acyltransferase converts LPA into phosphatidic acid (1,2-diacyl-sn-glycerol 3-phosphate) by esterifying an acyl-group to the sn-2 position of the glycerol backbone. Next, magnesium-dependent phosphatidate phosphatase catalyzes the conversion of phosphatidic acid into diacylglycerol. Last, the enzyme diacylglycerol O-acyltransferase synthesizes triacylglycerol from diacylglycerol and a fatty acyl-CoA.

Reactions and transport
1. NADH + Dihydroxyacetone phosphate + Hydrogen Ion => NAD + Glycerol 3-phosphate; enzyme: Glycerol-3-phosphate dehydrogenase [NAD(+)], cytoplasmic (GPD1)
2. Isodocosanoyl-CoA + Glycerol 3-phosphate => Coenzyme A + LPA(i-22:0/0:0); enzyme: Glycerol-3-phosphate acyltransferase 1, mitochondrial (GPAM)
3. Isotetracosanoyl-CoA + LPA(i-22:0/0:0) => Coenzyme A + PA(i-22:0/i-24:0); enzyme: 1-acyl-sn-glycerol-3-phosphate acyltransferase alpha (AGPAT1)
4. Water + PA(i-22:0/i-24:0) => DG(i-22:0/i-24:0/0:0) + Phosphate; enzyme: Phosphatidate phosphatase LPIN1 (LPIN1)
5. Heneicosanoyl-CoA + DG(i-22:0/i-24:0/0:0) => Coenzyme A + TG(i-22:0/i-24:0/21:0); enzyme: Diacylglycerol O-acyltransferase 1 (DGAT1)

Linked pathways
Glycolysis via Dihydroxyacetone phosphate

Proteins
Glycerol-3-phosphate acyltransferase 1, mitochondrial (GPAM, Q9HCL2); Glycerol-3-phosphate dehydrogenase [NAD(+)], cytoplasmic (GPD1, P21695); 1-acyl-sn-glycerol-3-phosphate acyltransferase alpha (AGPAT1, Q99943); Diacylglycerol O-acyltransferase 1 (DGAT1, O75907); Phosphatidate phosphatase LPIN1 (LPIN1, Q14693)

Metabolites
Coenzyme A; DG(i-22:0/i-24:0/0:0); Dihydroxyacetone phosphate; Glycerol 3-phosphate; Heneicosanoyl-CoA; Hydrogen Ion; Isodocosanoyl-CoA; Isotetracosanoyl-CoA; LPA(i-22:0/0:0); NAD; NADH; PA(i-22:0/i-24:0); Phosphate; TG(i-22:0/i-24:0/21:0); Water

References
PMID 18238778, PMID 21873652, PMID 16214399, PMID 8944226, PMID 24549054, PMID 7772607, PMID 14702039, PMID 17974005

Pathway: De Novo Triacylglycerol Biosynthesis TG(i-22:0/i-24:0/21:0) (SMP0042431, PW043335)